One subsystem of 160422_test (tlawrence3/Tasmanian-Devil), a genome-scale metabolic model of Saccharomyces cerevisiae S288C: 7 reactions and 46 genes.
The model file names no subsystems; reactions are grouped by the subsystem or pathway that their identifiers have in BiGG, VMH, KEGG or MetaCyc, so a group may be only a fragment of its pathway.

1. ATP synthase  mitochondrial, EC 3.6.3.14
   ADP [mitochondrion] + 3 H [cytosol] + Phosphate [mitochondrion] → ATP [mitochondrion] + H2O [mitochondrion] + 2 H [mitochondrion]
   Genes: (ATP8 [Q0080] and ATP6 [Q0085] and OLI1 [Q0130] and ATP1 [YBL099W] and ATP3 [YBR039W] and ATP16 [YDL004W] and INH1 [YDL181W] and ATP5 [YDR298C] and ATP17 [YDR377W] and ATP2 [YJR121W] and ATP7 [YKL016C] and ATP14 [YLR295C] and ATP18 [YML081C-A] and ATP4 [YPL078C] and ATP15 [YPL271W]) or (ATP8 [Q0080] and ATP6 [Q0085] and OLI1 [Q0130] and ATP1 [YBL099W] and ATP3 [YBR039W] and ATP16 [YDL004W] and INH1 [YDL181W] and ATP5 [YDR298C] and TIM11 [YDR322C-A] and ATP17 [YDR377W] and ATP2 [YJR121W] and ATP7 [YKL016C] and ATP14 [YLR295C] and ATP18 [YML081C-A] and ATP19 [YOL077W-A] and ATP4 [YPL078C] and ATP15 [YPL271W] and ATP20 [YPR020W])

2. Cytochrome c oxidase  mitochondrial
   4 Ferrocytochrome_c [mitochondrion] + 6 H [mitochondrion] + O2 [mitochondrion] → 4 Ferricytochrome_c [mitochondrion] + 2 H2O [mitochondrion] + 6 H [cytosol]
   Genes: ((COX1 [Q0045] and COX2 [Q0250] and COX3 [Q0275] and COX9 [YDL067C] and COX4 [YGL187C] and COX13 [YGL191W] and COX6 [YHR051W] and COX12 [YLR038C] and COX8 [YLR395C] and COX7 [YMR256C] and COX5A [YNL052W]) and CYC7 [YEL039C]) or ((COX1 [Q0045] and COX2 [Q0250] and COX3 [Q0275] and COX9 [YDL067C] and COX4 [YGL187C] and COX13 [YGL191W] and COX6 [YHR051W] and COX12 [YLR038C] and COX8 [YLR395C] and COX7 [YMR256C] and COX5A [YNL052W]) and CYC1 [YJR048W]) or ((COX1 [Q0045] and COX2 [Q0250] and COX3 [Q0275] and COX9 [YDL067C] and COX4 [YGL187C] and COX13 [YGL191W] and COX6 [YHR051W] and COX5B [YIL111W] and COX12 [YLR038C] and COX8 [YLR395C] and COX7 [YMR256C]) and CYC1 [YJR048W]) or ((COX1 [Q0045] and COX2 [Q0250] and COX3 [Q0275] and COX9 [YDL067C] and COX4 [YGL187C] and COX13 [YGL191W] and COX6 [YHR051W] and COX5B [YIL111W] and COX12 [YLR038C] and COX8 [YLR395C] and COX7 [YMR256C]) and CYC7 [YEL039C])

3. Formate  dehydrogenase  cytosolicmitochondrial, EC 1.2.2.1
   Formate [cytosol] + H [cytosol] + Ubiquinone_6 [mitochondrion] → CO2 [cytosol] + Ubiquinol_6 [mitochondrion]

4. NADH dehydrogenase  cytosolicmitochondrial, EC 1.6.99.3
   H [cytosol] + Nicotinamide adenine dinucleotide reduced [cytosol] + Ubiquinone_6 [mitochondrion] → NAD+ [cytosol] + Ubiquinol_6 [mitochondrion]
   Genes: NDE1 [YMR145C] or NDE2 [YDL085W]

5. NADH dehydrogenase  mitochondrial, EC 1.6.99.3
   H + Nicotinamide adenine dinucleotide reduced + Ubiquinone_6 → NAD+ + Ubiquinol_6  (mitochondrion)
   Genes: NDI1 [YML120C] or ACP1 [YKL192C]

6. Succinate dehydrogenase  ubiquinone 6   mitochondrial, EC 1.3.5.1
   FADH2 + Ubiquinone_6 ⇌ FAD + Ubiquinol_6  (mitochondrion)
   Genes: (SDH4 [YDR178W] and SDH3 [YKL141W] and SDH1 [YKL148C] and SDH2 [YLL041C]) or (SDH3 [YKL141W] and SDH1 [YKL148C] and SDH2 [YLL041C] and SHH4 [YLR164W]) or (SDH4 [YDR178W] and SDH1 [YKL148C] and SDH2 [YLL041C] and SHH3 [YMR118C]) or (SDH4 [YDR178W] and SDH9 [YJL045W] and SDH3 [YKL141W] and SDH2 [YLL041C])

7. Thioredoxin reductase (NADPH), EC 1.6.4.5, 1.8.1.9
   H + Nicotinamide adenine dinucleotide phosphate reduced + Oxidized_thioredoxin → NADP+ + Reduced_thioredoxin  (cytosol)
   Genes: (TRR1 [YDR353W] and TRR1 [YDR353W]) or TRX1 [YLR043C] or (TRR1 [YDR353W] and TRX2 [YGR209C])

Genes: ATP8, ATP6, OLI1, ATP1, ATP3, ATP16, INH1, ATP5, ATP17, ATP2, ATP7, ATP14, ATP18, ATP4, ATP15, TIM11, ATP19, ATP20, COX1, COX2, COX3, COX9, COX4, COX13, COX6, COX12, COX8, COX7, COX5A, CYC7, CYC1, COX5B, NDE1, NDE2, NDI1, ACP1, SDH4, SDH3, SDH1, SDH2, SHH4, SHH3, SDH9, TRR1, TRX1, TRX2

Subsystem: Oxidative Phosphorylation